A KEGG organism pathway
Organism: Enterococcus saccharolyticus (Prokaryotes > Bacteria > Bacilli > Enterococcus)
Derived from the reference map by orthology, which does not show that the pathway is active here.
Only part of this genome's gene assignments is listed here.

Reaction sequence 1 (genes listed for only part of it)
1) D-Ribulose 5-phosphate + Formaldehyde <=> D-arabino-Hex-3-ulose 6-phosphate. Reaction R05338.
2) D-arabino-Hex-3-ulose 6-phosphate <=> D-Fructose 6-phosphate (R05339, EC 5.3.1.27). Catalysed by 6-phospho-3-hexuloisomerase: hxlB (ACMHDP_00810).
3) D-Fructose 6-phosphate <=> D-Fructose 1,6-bisphosphate. Reaction R00756.
4) D-Fructose 1,6-bisphosphate <=> D-Glyceraldehyde 3-phosphate. D-Fructose 1,6-bisphosphate <=> Glycerone phosphate + D-Glyceraldehyde 3-phosphate (R01068, EC 4.1.2.13). Catalysed by fructose-bisphosphate aldolase, class II: ACMHDP_11345.

Reaction sequence 2 (genes listed for only part of it)
1) beta-D-Glucose 6-phosphate <=> D-Glucono-1,5-lactone 6-phosphate. beta-D-Glucose 6-phosphate + NADP+ <=> D-Glucono-1,5-lactone 6-phosphate + NADPH + H+ (R02736, EC 1.1.1.363, 1.1.1.49). Catalysed by glucose-6-phosphate 1-dehydrogenase: zwf (ACMHDP_13090). Alternatively: beta-D-Glucose 6-phosphate + NAD+ <=> D-Glucono-1,5-lactone 6-phosphate + NADH + H+ (R10907, EC 1.1.1.363). Catalysed by glucose-6-phosphate 1-dehydrogenase: zwf.
2) D-Glucono-1,5-lactone 6-phosphate <=> 6-Phospho-D-gluconate. Reaction R02035.
3) 6-Phospho-D-gluconate <=> D-Ribulose 5-phosphate. 6-Phospho-D-gluconate + NADP+ <=> D-Ribulose 5-phosphate + CO2 + NADPH + H+ (R01528, EC 1.1.1.44). Catalysed by 6-phosphogluconate dehydrogenase: gndA (ACMHDP_00050). Alternatively: 6-Phospho-D-gluconate + NAD+ <=> D-Ribulose 5-phosphate + CO2 + NADH + H+ (R10221, EC 1.1.1.343). Catalysed by 6-phosphogluconate dehydrogenase: gndA.
4) D-Ribulose 5-phosphate <=> D-Xylulose 5-phosphate (R01529, EC 5.1.3.1). Catalysed by ribulose-phosphate 3-epimerase: rpe (ACMHDP_09680).
5) From the product of step 3: D-Ribulose 5-phosphate <=> D-Ribose 5-phosphate. D-Ribose 5-phosphate <=> D-Ribulose 5-phosphate (R01056, EC 5.3.1.6). Catalysed by ribose 5-phosphate isomerase A: rpiA (ACMHDP_08125).
6) D-Ribose 5-phosphate + D-Xylulose 5-phosphate <=> Sedoheptulose 7-phosphate + D-Glyceraldehyde 3-phosphate. Sedoheptulose 7-phosphate + D-Glyceraldehyde 3-phosphate <=> D-Ribose 5-phosphate + D-Xylulose 5-phosphate (R01641, EC 2.2.1.1). Catalysed by transketolase: tkt (ACMHDP_02685).
7) Sedoheptulose 7-phosphate + D-Glyceraldehyde 3-phosphate <=> D-Erythrose 4-phosphate + D-Fructose 6-phosphate. Reaction R08575.
8) D-Erythrose 4-phosphate + D-Xylulose 5-phosphate <=> D-Fructose 6-phosphate + D-Glyceraldehyde 3-phosphate. D-Fructose 6-phosphate + D-Glyceraldehyde 3-phosphate <=> D-Erythrose 4-phosphate + D-Xylulose 5-phosphate (R01067, EC 2.2.1.1). Catalysed by transketolase: tkt.
9) D-Fructose 6-phosphate <=> alpha-D-Glucose 6-phosphate. Reaction R13199.
10) alpha-D-Glucose 6-phosphate <=> beta-D-Glucose 6-phosphate. Reaction R02739.

Reaction sequence 3 (genes listed for only part of it)
1) CO2 + D-Ribulose 1,5-bisphosphate <=> 3-Phospho-D-glycerate. Reaction R00024.
2) 3-Phospho-D-glycerate <=> 3-Phospho-D-glyceroyl phosphate. Reaction R01512.
3) 3-Phospho-D-glyceroyl phosphate <=> D-Glyceraldehyde 3-phosphate. D-Glyceraldehyde 3-phosphate + Orthophosphate + NAD+ <=> 3-Phospho-D-glyceroyl phosphate + NADH + H+ (R01061, EC 1.2.1.12). Catalysed by glyceraldehyde 3-phosphate dehydrogenase (phosphorylating): gap (ACMHDP_05020).
4) D-Glyceraldehyde 3-phosphate <=> Glycerone phosphate (R01015, EC 5.3.1.1). Catalysed by triosephosphate isomerase (TIM): tpiA (ACMHDP_05010).
5) D-Glyceraldehyde 3-phosphate + Glycerone phosphate <=> D-Fructose 1,6-bisphosphate. Reaction R01068 (ACMHDP_11345), as in step 4 of reaction sequence 1.
6) D-Fructose 1,6-bisphosphate <=> D-Fructose 6-phosphate. Reaction R00762.
7) D-Fructose 6-phosphate + D-Glyceraldehyde 3-phosphate <=> D-Erythrose 4-phosphate + D-Xylulose 5-phosphate. Reaction R01067 (tkt), as in step 8 of reaction sequence 2.
8) D-Erythrose 4-phosphate + Glycerone phosphate <=> Sedoheptulose 1,7-bisphosphate. Sedoheptulose 1,7-bisphosphate <=> Glycerone phosphate + D-Erythrose 4-phosphate (R01829, EC 4.1.2.13). Catalysed by fructose-bisphosphate aldolase, class II: ACMHDP_11345.
9) From the product of step 7: D-Erythrose 4-phosphate + D-Fructose 6-phosphate <=> Sedoheptulose 7-phosphate + D-Glyceraldehyde 3-phosphate. Reaction R08575.
10) From the product of step 8: Sedoheptulose 1,7-bisphosphate <=> Sedoheptulose 7-phosphate. Reaction R01845.
11) Sedoheptulose 7-phosphate + D-Glyceraldehyde 3-phosphate <=> D-Ribose 5-phosphate + D-Xylulose 5-phosphate. Reaction R01641 (tkt), as in step 6 of reaction sequence 2.
12) D-Ribose 5-phosphate <=> D-Ribulose 5-phosphate. Reaction R01056 (rpiA), as in step 5 of reaction sequence 2.
13) From the product of step 11: D-Xylulose 5-phosphate <=> D-Ribulose 5-phosphate. Reaction R01529 (rpe), as in step 4 of reaction sequence 2.
14) D-Ribulose 5-phosphate <=> D-Ribulose 1,5-bisphosphate. Reaction R01523.

Further reactions
* Acetyl-CoA <=> Malonyl-CoA. ATP + Acetyl-CoA + HCO3- <=> ADP + Orthophosphate + Malonyl-CoA (R00742, EC 6.4.1.2). Catalysed by acetyl-CoA carboxylase carboxyl transferase subunit beta: accD (ACMHDP_01005); acetyl-CoA carboxylase biotin carboxyl carrier protein: accB (ACMHDP_00990).
* Catechol <=> 2-Hydroxymuconate semialdehyde. Catechol + Oxygen <=> 2-Hydroxymuconate semialdehyde (R00816, EC 1.13.11.2). Catalysed by catechol 2,3-dioxygenase: ACMHDP_10305, ACMHDP_13320.
* 2-Hydroxymuconate <=> gamma-Oxalocrotonate (R03966, EC 5.3.2.6). Catalysed by 4-oxalocrotonate tautomerase: ACMHDP_01255.
* Acetaldehyde <=> Acetyl-CoA. Acetaldehyde + CoA + NAD+ <=> Acetyl-CoA + NADH + H+ (R00228, EC 1.2.1.10). Catalysed by acetaldehyde dehydrogenase / alcohol dehydrogenase: adhE (ACMHDP_10685).
* 4-Methylcatechol <=> 2-Hydroxy-5-methyl-cis,cis-muconic semialdehyde. 4-Methylcatechol + Oxygen <=> 2-Hydroxy-5-methyl-cis,cis-muconic semialdehyde (R05295, EC 1.13.11.2). Catalysed by catechol 2,3-dioxygenase: ACMHDP_10305, ACMHDP_13320.
* 2-Hydroxy-5-methyl-cis,cis-muconate <=> 2-Oxo-5-methyl-cis-muconate (R05389, EC 5.3.2.6). Catalysed by 4-oxalocrotonate tautomerase: ACMHDP_01255.
* 2-Oxoglutarate <=> Isocitrate. Isocitrate + NADP+ <=> 2-Oxoglutarate + CO2 + NADPH + H+ (R00267, EC 1.1.1.42). Catalysed by isocitrate dehydrogenase: icd (ACMHDP_07665).
* Isocitrate <=> cis-Aconitate. Isocitrate <=> cis-Aconitate + H2O (R01900, EC 4.2.1.3). Catalysed by aconitate hydratase A / 2-methylisocitrate dehydratase: acnA (ACMHDP_07660).
* cis-Aconitate <=> Citrate. Citrate <=> cis-Aconitate + H2O (R01325, EC 4.2.1.3). Catalysed by aconitate hydratase A / 2-methylisocitrate dehydratase: acnA.
* Isocitrate <=> Oxalosuccinate. Isocitrate + NADP+ <=> Oxalosuccinate + NADPH + H+ (R01899, EC 1.1.1.42). Catalysed by isocitrate dehydrogenase: icd.
* Oxalosuccinate <=> 2-Oxoglutarate. Oxalosuccinate <=> 2-Oxoglutarate + CO2 (R00268, EC 1.1.1.42). Catalysed by isocitrate dehydrogenase: icd.
* 2-Oxoglutarate <=> L-Glutamate. L-Glutamate + NADP+ + H2O <=> 2-Oxoglutarate + Ammonia + NADPH + H+ (R00248, EC 1.4.1.4). Catalysed by glutamate dehydrogenase (NADP+): gdhA (ACMHDP_13595).
* Glycine <=> L-Serine. 5,10-Methylenetetrahydrofolate + Glycine + H2O <=> Tetrahydrofolate + L-Serine (R00945, EC 2.1.2.1). Catalysed by glycine hydroxymethyltransferase: glyA (ACMHDP_10495).
* 2-Phospho-D-glycerate <=> Phosphoenolpyruvate. 2-Phospho-D-glycerate <=> Phosphoenolpyruvate + H2O (R00658, EC 4.2.1.11). Catalysed by enolase 1/2/3: eno (ACMHDP_05005).
* Acetyl phosphate <=> Acetyl-CoA. Acetyl-CoA + Orthophosphate <=> CoA + Acetyl phosphate (R00230, EC 2.3.1.8). Catalysed by phosphate acetyltransferase: pta (ACMHDP_05480).
* Formate + Tetrahydrofolate <=> 10-Formyltetrahydrofolate. Tetrahydrofolate + Formate + ATP <=> ADP + Orthophosphate + 10-Formyltetrahydrofolate (R00943, EC 6.3.4.3). Catalysed by formate--tetrahydrofolate ligase: ACMHDP_02555.
* L-Aspartate <=> 4-Phospho-L-aspartate. ATP + L-Aspartate <=> ADP + 4-Phospho-L-aspartate (R00480, EC 2.7.2.4). Catalysed by aspartate kinase: ACMHDP_06215.
* (Z)-But-2-ene-1,2,3-tricarboxylate <=> (2S,3R)-3-Hydroxybutane-1,2,3-tricarboxylate. (2S,3R)-3-Hydroxybutane-1,2,3-tricarboxylate <=> (Z)-But-2-ene-1,2,3-tricarboxylate + H2O (R04425, EC 4.2.1.99). Catalysed by aconitate hydratase A / 2-methylisocitrate dehydratase: acnA.
* Pyruvate <=> Phosphoenolpyruvate. ATP + Pyruvate <=> ADP + Phosphoenolpyruvate (R00200, EC 2.7.1.40). Catalysed by pyruvate kinase: pyk (ACMHDP_00035).
* Pyruvate <=> Acetyl-CoA. Pyruvate + CoA + NAD+ <=> Acetyl-CoA + CO2 + NADH + H+ (R00209, EC 1.2.1.104). Catalysed by pyruvate dehydrogenase E1 component subunit alpha: pdhA (ACMHDP_03605); dihydrolipoyl dehydrogenase: lpdA (ACMHDP_03590).
* Pyruvate <=> Acetyl-CoA. Acetyl-CoA + Formate <=> CoA + Pyruvate (R00212, EC 2.3.1.54). Catalysed by formate C-acetyltransferase: pflB (ACMHDP_03860).
* 2-Oxoglutarate <=> Succinyl-CoA. 2-Oxoglutarate + CoA + NAD+ <=> Succinyl-CoA + CO2 + NADH + H+ (R08549, EC 1.2.1.105). Catalysed by dihydrolipoyl dehydrogenase: lpdA.
* Glycerone phosphate <=> Methylglyoxal. Glycerone phosphate <=> Methylglyoxal + Orthophosphate (R01016, EC 4.2.3.3). Catalysed by methylglyoxal synthase: mgsA (ACMHDP_07635).
* L-Serine <=> O-Acetyl-L-serine. L-Serine + Acetyl-CoA <=> O-Acetyl-L-serine + CoA (R00586, EC 2.3.1.30). Catalysed by serine O-acetyltransferase: epsC (ACMHDP_09320).
* Hydrogen sulfide + O-Acetyl-L-serine <=> Acetate + L-Cysteine. O-Acetyl-L-serine + Hydrogen sulfide <=> L-Cysteine + Acetate (R00897, EC 2.5.1.47). Catalysed by cysteine synthase: cysK (ACMHDP_02675).
* L-Serine <=> 5,10-Methylenetetrahydromethanopterin. L-Serine + 5,6,7,8-Tetrahydromethanopterin <=> 5,10-Methylenetetrahydromethanopterin + Glycine + H2O (R09099, EC 2.1.2.1). Catalysed by glycine hydroxymethyltransferase: glyA.
* 2-Phospho-D-glycerate <=> 3-Phospho-D-glycerate (R01518, EC 5.4.2.12). Catalysed by 2,3-bisphosphoglycerate-independent phosphoglycerate mutase: gpmI (ACMHDP_08135).
* 2,3-Dihydroxytoluene <=> 2-Hydroxy-6-keto-2,4-heptadienoate. 2,3-Dihydroxytoluene + Oxygen <=> 2-Hydroxy-6-keto-2,4-heptadienoate (R04089, EC 1.13.11.2). Catalysed by catechol 2,3-dioxygenase: ACMHDP_10305, ACMHDP_13320.
* S-Formylglutathione <=> Formate. S-Formylglutathione + H2O <=> Formate + Glutathione (R00527, EC 3.1.2.12). Catalysed by S-formylglutathione hydrolase: fghA (ACMHDP_01960).
* L-Aspartate 4-semialdehyde <=> (2S,4S)-4-Hydroxy-2,3,4,5-tetrahydrodipicolinate. L-Aspartate 4-semialdehyde + Pyruvate <=> (2S,4S)-4-Hydroxy-2,3,4,5-tetrahydrodipicolinate + H2O (R10147, EC 4.3.3.7). Catalysed by 4-hydroxy-tetrahydrodipicolinate synthase: dapA (ACMHDP_06435).
* Ammonia <=> L-Glutamine. ATP + L-Glutamate + Ammonia <=> ADP + Orthophosphate + L-Glutamine (R00253, EC 6.3.1.2). Catalysed by glutamine synthetase: glnA (ACMHDP_05825), glnA (ACMHDP_07885).
* (S)-Ureidoglycolate <=> Oxalureate. (S)-Ureidoglycolate + NAD+ <=> Oxalureate + NADH + H+ (R02935, EC 1.1.1.350). Catalysed by ureidoglycolate dehydrogenase (NAD+): allD (ACMHDP_06585).
* (S)-Ureidoglycolate <=> Oxalureate. (S)-Ureidoglycolate + NADP+ <=> Oxalureate + NADPH + H+ (R02936, EC 1.1.1.154). Catalysed by ureidoglycolate dehydrogenase (NAD+): allD.
* (S)-Ureidoglycine <=> (S)-Ureidoglycolate. (S)-Ureidoglycine + H2O <=> (S)-Ureidoglycolate + Ammonia (R05554, EC 3.5.3.26). Catalysed by (S)-ureidoglycine aminohydrolase: allE (ACMHDP_06590).
* D-Glucose 1-phosphate <=> UDP-glucose. UTP + D-Glucose 1-phosphate <=> Diphosphate + UDP-glucose (R00289, EC 2.7.7.9). Catalysed by UTP--glucose-1-phosphate uridylyltransferase: galU (ACMHDP_04740), galU (ACMHDP_12030).
* Ethanol <=> Acetaldehyde. Ethanol + NADP+ <=> Acetaldehyde + NADPH + H+ (R00746, EC 1.1.1.2). Catalysed by alcohol dehydrogenase (NADP+): ACMHDP_01885.
* Ethanol <=> Acetaldehyde. Ethanol + NAD+ <=> Acetaldehyde + NADH + H+ (R00754, EC 1.1.1.1). Catalysed by acetaldehyde dehydrogenase / alcohol dehydrogenase: adhE.
* D-Fructose 1-phosphate <=> Glycerone phosphate. D-Fructose 1-phosphate <=> Glycerone phosphate + D-Glyceraldehyde (R02568, EC 4.1.2.13). Catalysed by fructose-bisphosphate aldolase, class II: ACMHDP_11345.
* Butanal <=> Butanoyl-CoA. Butanal + CoA + NAD+ <=> Butanoyl-CoA + NADH + H+ (R01172, EC 1.2.1.10). Catalysed by acetaldehyde dehydrogenase / alcohol dehydrogenase: adhE.
* L-Homoserine <=> O-Phospho-L-homoserine. ATP + L-Homoserine <=> ADP + O-Phospho-L-homoserine (R01771, EC 2.7.1.39). Catalysed by homoserine kinase: thrB (ACMHDP_04605).
* O-Phospho-L-homoserine <=> L-Threonine. O-Phospho-L-homoserine + H2O <=> L-Threonine + Orthophosphate (R01466, EC 4.2.3.1). Catalysed by threonine synthase: thrC (ACMHDP_03245).
* LL-2,6-Diaminoheptanedioate <=> meso-2,6-Diaminoheptanedioate (R02735, EC 5.1.1.7). Catalysed by diaminopimelate epimerase: dapF (ACMHDP_00190).
* meso-2,6-Diaminoheptanedioate <=> L-Lysine. meso-2,6-Diaminoheptanedioate <=> L-Lysine + CO2 (R00451, EC 4.1.1.20). Catalysed by diaminopimelate decarboxylase: lysA (ACMHDP_06430).
* O-Phospho-L-serine <=> 3-Phosphonooxypyruvate. O-Phospho-L-serine + 2-Oxoglutarate <=> 3-Phosphonooxypyruvate + L-Glutamate (R04173, EC 2.6.1.52). Catalysed by phosphoserine aminotransferase: serC (ACMHDP_06710).
* 2,3,4,5-Tetrahydrodipicolinate <=> (2S,4S)-4-Hydroxy-2,3,4,5-tetrahydrodipicolinate. 2,3,4,5-Tetrahydrodipicolinate + NAD+ + H2O <=> (2S,4S)-4-Hydroxy-2,3,4,5-tetrahydrodipicolinate + NADH + H+ (R04198, EC 1.17.1.8). Catalysed by 4-hydroxy-tetrahydrodipicolinate reductase: dapB (ACMHDP_06440).
* 2,3,4,5-Tetrahydrodipicolinate <=> (2S,4S)-4-Hydroxy-2,3,4,5-tetrahydrodipicolinate. 2,3,4,5-Tetrahydrodipicolinate + NADP+ + H2O <=> (2S,4S)-4-Hydroxy-2,3,4,5-tetrahydrodipicolinate + NADPH + H+ (R04199, EC 1.17.1.8). Catalysed by 4-hydroxy-tetrahydrodipicolinate reductase: dapB.
* 2,3,4,5-Tetrahydrodipicolinate <=> N-Succinyl-2-L-amino-6-oxoheptanedioate. Succinyl-CoA + 2,3,4,5-Tetrahydrodipicolinate + H2O <=> CoA + N-Succinyl-2-L-amino-6-oxoheptanedioate (R04365, EC 2.3.1.117). Catalysed by 2,3,4,5-tetrahydropyridine-2,6-dicarboxylate N-succinyltransferase: dapD (ACMHDP_00180).
* 3-Sulfocatechol <=> 2-Hydroxymuconate. 3-Sulfocatechol + Oxygen + H2O <=> 2-Hydroxymuconate + Sulfite (R07795, EC 1.13.11.2). Catalysed by catechol 2,3-dioxygenase: ACMHDP_10305, ACMHDP_13320.
* Chloroacetic acid <=> Glycolate. Chloroacetic acid + H2O <=> Glycolate + Hydrochloric acid (R05287, EC 3.8.1.2). Catalysed by 2-haloacid dehalogenase: ACMHDP_10540.
* trans-3-Chloro-2-propene-1-ol <=> trans-3-Chloroallyl aldehyde. trans-3-Chloro-2-propene-1-ol + NAD+ <=> trans-3-Chloroallyl aldehyde + NADH + H+ (R05233, EC 1.1.1.1). Catalysed by acetaldehyde dehydrogenase / alcohol dehydrogenase: adhE.
* cis-3-Chloro-2-propene-1-ol <=> cis-3-Chloroallyl aldehyde. cis-3-Chloro-2-propene-1-ol + NAD+ <=> cis-3-Chloroallyl aldehyde + NADH + H+ (R05234, EC 1.1.1.1). Catalysed by acetaldehyde dehydrogenase / alcohol dehydrogenase: adhE.
* 3-Vinylcatechol <=> 2-Hydroxy-6-oxoocta-2,4,7-trienoate. 3-Vinylcatechol + Oxygen <=> 2-Hydroxy-6-oxoocta-2,4,7-trienoate (R05404, EC 1.13.11.2). Catalysed by catechol 2,3-dioxygenase: ACMHDP_10305, ACMHDP_13320.
* 4-Chlorocatechol <=> 5-Chloro-2-hydroxymuconic semialdehyde. 4-Chlorocatechol + Oxygen <=> 5-Chloro-2-hydroxymuconic semialdehyde (R05406, EC 1.13.11.2). Catalysed by catechol 2,3-dioxygenase: ACMHDP_10305, ACMHDP_13320.
* 1-Hydroxymethylnaphthalene <=> 1-Naphthaldehyde. 1-Hydroxymethylnaphthalene + NAD+ <=> 1-Naphthaldehyde + NADH + H+ (R06917, EC 1.1.1.1). Catalysed by acetaldehyde dehydrogenase / alcohol dehydrogenase: adhE.
* (2-Naphthyl)methanol <=> 2-Naphthaldehyde. (2-Naphthyl)methanol + NAD+ <=> 2-Naphthaldehyde + NADH + H+ (R06927, EC 1.1.1.1). Catalysed by acetaldehyde dehydrogenase / alcohol dehydrogenase: adhE.

Name of this pathway: Microbial metabolism in diverse environments - Enterococcus saccharolyticus
KEGG pathway esy01120
Class: Pathway map

Modules complete in this genome
* Formaldehyde assimilation, ribulose monophosphate pathway (M00345)
* Phosphate acetyltransferase-acetate kinase pathway, acetyl-CoA => acetate (M00579)
* Pentose phosphate pathway, archaea, fructose-6P => ribose-5P (M00580)
